KBase model GCF_000018665.1: Transport
Organism: Delftia acidovorans SPH-1
78 reactions and 93 genes.
The model file names no subsystems; reactions are grouped by the subsystem or pathway that their identifiers have in BiGG, VMH, KEGG or MetaCyc, so a group may be only a fragment of its pathway.

reaction | equation | compartment | EC | gene rule | PMID
Transport of dicarboxylates, extracellular | H+ [extracellular space] + Fumarate [extracellular space] <-> H+ [cytosol] + Fumarate [cytosol] | several | 2.A.56.-.- | DACI_RS26970 or (DACI_RS21655 and DACI_RS14670) | -
Transport of succinate, extracellular | Succinate [extracellular space] + H+ [extracellular space] <-> Succinate [cytosol] + H+ [cytosol] | several | 2.A.56.-.- | DACI_RS26970 or (DACI_RS21655 and DACI_RS14670) | -
L-methionine R-oxide transport via ABC system | H2O [cytosol] + ATP [cytosol] + L-methionine R-oxide [extracellular space] -> ADP [cytosol] + Phosphate [cytosol] + H+ [cytosol] + L-methionine R-oxide [cytosol] | several | - | DACI_RS08845 and DACI_RS08870 and DACI_RS28395 and DACI_RS15910 and DACI_RS23125 and DACI_RS23120 and DACI_RS08875 and DACI_RS23165 and DACI_RS08860 and DACI_RS28385 and DACI_RS14240 and DACI_RS15905 | -
Lead (Pb+2) ABC transporter | H2O [cytosol] + ATP [cytosol] + Pb [cytosol] -> ADP [cytosol] + Phosphate [cytosol] + H+ [cytosol] + Pb [extracellular space] | several | - | DACI_RS14630 and DACI_RS02405 and DACI_RS28935 and DACI_RS02225 and DACI_RS08610 | -
glycine transport in/out via proton symport | Glycine [extracellular space] + H+ [extracellular space] <-> Glycine [cytosol] + H+ [cytosol] | several | 2.A.3.1.- | cycA | -
oligopeptide-transporting ATPase | H2O [cytosol] + ATP [cytosol] + L-alanylglycine [extracellular space] -> ADP [cytosol] + Phosphate [cytosol] + H+ [cytosol] + L-alanylglycine [cytosol] | several | 3.6.3.23, 3.A.1.5.- | DACI_RS28655 or DACI_RS28665 or DACI_RS28660 or DACI_RS28675 | -
Dipeptide transport via ABC system (ala-thr) | H2O [cytosol] + ATP [cytosol] + ala-L-Thr-L [extracellular space] -> ADP [cytosol] + Phosphate [cytosol] + H+ [cytosol] + ala-L-Thr-L [cytosol] | several | 3.A.1.5.- | DACI_RS28655 or DACI_RS28665 or DACI_RS28660 or DACI_RS28675 | -
phosphate ABC transporter permease protein | PPi [cytosol] + H+ [cytosol] -> PPi [extracellular space] + H+ [extracellular space] | several | - | DACI_RS27050 | -
Dipeptide transport via ABC system (ala-glu) | H2O [cytosol] + ATP [cytosol] + ala-L-glu-L [extracellular space] -> ADP [cytosol] + Phosphate [cytosol] + H+ [cytosol] + ala-L-glu-L [cytosol] | several | 3.A.1.5.- | DACI_RS28655 or DACI_RS28665 or DACI_RS28660 or DACI_RS28675 | -
salicin transport via PEP:Pyr PTS | Phosphoenolpyruvate [cytosol] + Salicin [extracellular space] <-> Pyruvate [cytosol] + Salicin-6P [cytosol] | several | - | ptsP and ptsP | -
Branched chain amino acid:H+ symporter (Leucine) | H+ [extracellular space] + L-Leucine [extracellular space] <-> H+ [cytosol] + L-Leucine [cytosol] | several | - | brnQ | -
oligopeptide-transporting ATPase | H2O [cytosol] + ATP [cytosol] + Cys-Gly [extracellular space] -> ADP [cytosol] + Phosphate [cytosol] + H+ [cytosol] + Cys-Gly [cytosol] | several | 3.6.3.23, 3.A.1.5.- | DACI_RS28655 or DACI_RS28665 or DACI_RS28660 or DACI_RS28675 | -
transport of (r)-3-hydroxybutanoate [extraorganism-cytosol](passive) | (R)-3-Hydroxybutanoate [extracellular space] <-> (R)-3-Hydroxybutanoate [cytosol] | several | - | DACI_RS18330 | -
Ammonia transport via diffusion | NH3 [extracellular space] <-> NH3 [cytosol] | several | - | DACI_RS11650 and DACI_RS01515 | -
hexanesulfonate transport via ABC system | H2O [cytosol] + ATP [cytosol] + hexanesulfonate [extracellular space] -> ADP [cytosol] + Phosphate [cytosol] + H+ [cytosol] + hexanesulfonate [cytosol] | several | - | DACI_RS23330 and DACI_RS08820 and DACI_RS29440 and DACI_RS28420 and DACI_RS29430 and ssuC and DACI_RS23345 and DACI_RS28415 and DACI_RS22260 | -
oligopeptide-transporting ATPase | H2O [cytosol] + ATP [cytosol] + Gly-Met [extracellular space] -> ADP [cytosol] + Phosphate [cytosol] + H+ [cytosol] + Gly-Met [cytosol] | several | 3.6.3.23, 3.A.1.5.- | DACI_RS28655 or DACI_RS28665 or DACI_RS28660 or DACI_RS28675 | -
Proline-specific permease | H+ [extracellular space] + GABA [extracellular space] <-> H+ [cytosol] + GABA [cytosol] | several | - | DACI_RS10100 | -
cytochrome oxidase bo3 (ubiquinol-8: 2.5 protons) | 0.5 O2 [cytosol] + 2.5 H+ [cytosol] + Ubiquinol-8 [cytosol] -> H2O [cytosol] + 2.5 H+ [extracellular space] + Ubiquinone-8 [cytosol] | several | - | cyoA or cyoC or cyoD or cyoB or (cydB and DACI_RS11980) or sdhC or (DACI_RS27845 and petA) or (DACI_RS11975 and cydD) | -
oligopeptide-transporting ATPase | H2O [cytosol] + ATP [cytosol] + ala-L-asp-L [extracellular space] -> ADP [cytosol] + Phosphate [cytosol] + H+ [cytosol] + ala-L-asp-L [cytosol] | several | 3.6.3.23, 3.A.1.5.- | DACI_RS28655 or DACI_RS28665 or DACI_RS28660 or DACI_RS28675 | -
Branched chain amino acid:H+ symporter (Isoleucine) | H+ [extracellular space] + L-Isoleucine [extracellular space] <-> H+ [cytosol] + L-Isoleucine [cytosol] | several | - | brnQ | -
Gly-Phe ABC transporters | H2O [cytosol] + ATP [cytosol] + Gly-Phe [extracellular space] -> ADP [cytosol] + Phosphate [cytosol] + H+ [cytosol] + Gly-Phe [cytosol] | several | 3.A.1.5.- | DACI_RS28655 or DACI_RS28665 or DACI_RS28660 or DACI_RS28675 | -
D-serine transport via proton symport | H+ [extracellular space] + D-Serine [extracellular space] <-> H+ [cytosol] + D-Serine [cytosol] | several | 2.A.3.1.- | cycA | -
SERt2 | L-Serine [extracellular space] + H+ [extracellular space] <-> L-Serine [cytosol] + H+ [cytosol] | several | 2.A.42.-.- | cycA | -
Gly-Cys ABC transporters | H2O [cytosol] + ATP [cytosol] + Gly-Cys [extracellular space] -> ADP [cytosol] + Phosphate [cytosol] + H+ [cytosol] + Gly-Cys [cytosol] | several | 3.A.1.5.- | DACI_RS28655 or DACI_RS28665 or DACI_RS28660 or DACI_RS28675 | -
Xanthine ion-coupled transport | H+ [extracellular space] + XAN [extracellular space] <-> H+ [cytosol] + XAN [cytosol] | several | 2.A.40.-.- | DACI_RS10545 and DACI_RS07990 and DACI_RS12600 | -
oligopeptide-transporting ATPase | H2O [cytosol] + ATP [cytosol] + Gly-Gln [extracellular space] -> ADP [cytosol] + Phosphate [cytosol] + H+ [cytosol] + Gly-Gln [cytosol] | several | 3.6.3.23, 3.A.1.5.- | DACI_RS28655 or DACI_RS28665 or DACI_RS28660 or DACI_RS28675 | -
allantoin transport in via proton symport | H+ [extracellular space] + Allantoin [extracellular space] <-> H+ [cytosol] + Allantoin [cytosol] | several | - | DACI_RS06475 and DACI_RS14350 | -
ATP phosphohydrolase (vitamin B12-importing) | H2O [cytosol] + ATP [cytosol] + Vitamin B12r [extracellular space] -> ADP [cytosol] + Phosphate [cytosol] + H+ [cytosol] + Vitamin B12r [cytosol] | several | 3.6.3.33 | DACI_RS14010 and DACI_RS29070 and DACI_RS18730 and DACI_RS14000 and DACI_RS29060 | -
D-alanine transport via proton symport | H+ [extracellular space] + D-Alanine [extracellular space] <-> H+ [cytosol] + D-Alanine [cytosol] | several | 2.A.3.1.- | cycA or cycA | -
cytosine transport in via proton symport | H+ [extracellular space] + Cytosine [extracellular space] <-> H+ [cytosol] + Cytosine [cytosol] | several | - | DACI_RS06475 and DACI_RS14350 | -
D-galactonate transport via proton symport, reversible | H+ [extracellular space] + D-Galactonate [extracellular space] <-> H+ [cytosol] + D-Galactonate [cytosol] | several | - | DACI_RS04915 | -
Na+/malate symporter | L-Malate [extracellular space] + Na+ [extracellular space] <-> L-Malate [cytosol] + Na+ [cytosol] | several | - | DACI_RS05330 | -
Maltose permease MAL31 | H+ [extracellular space] + L-Malate [extracellular space] <-> H+ [cytosol] + L-Malate [cytosol] | several | 2.A.56.-.- | (DACI_RS14670 and DACI_RS21655) or DACI_RS05330 | -
Thiamine transporter | H+ [extracellular space] + Thiamin [extracellular space] <-> H+ [cytosol] + Thiamin [cytosol] | several | - | DACI_RS06475 and DACI_RS14350 | -
monosaccharide-transporting ATPase | H2O [cytosol] + ATP [cytosol] + Thyminose [extracellular space] -> ADP [cytosol] + Phosphate [cytosol] + H+ [cytosol] + Thyminose [cytosol] | several | 3.6.3.17 | DACI_RS04000 and DACI_RS23055 and DACI_RS03995 and DACI_RS23040 | -
Arsenate transporter | Arsenate [cytosol] -> Arsenate [extracellular space] | several | - | arsB | -
Inorganic phosphate transporter | Phosphate [cytosol] + H+ [cytosol] -> Phosphate [extracellular space] + H+ [extracellular space] | several | 2.A.20.-.- | DACI_RS27050 | -
ZN2t4 | Zn2+ [cytosol] + H+ [extracellular space] + K+ [extracellular space] <-> Zn2+ [extracellular space] + H+ [cytosol] + K+ [cytosol] | several | - | dmeF and DACI_RS11105 and dmeF | -
L-tryptophan transport in via proton symport | L-Tryptophan [extracellular space] + H+ [extracellular space] <-> L-Tryptophan [cytosol] + H+ [cytosol] | several | 2.A.3.1.- | DACI_RS24220 | -
Gly-Try ABC transporters | H2O [cytosol] + ATP [cytosol] + Gly-Tyr [extracellular space] -> ADP [cytosol] + Phosphate [cytosol] + H+ [cytosol] + Gly-Tyr [cytosol] | several | 3.A.1.5.- | DACI_RS28655 or DACI_RS28665 or DACI_RS28660 or DACI_RS28675 | -
Proton sodium antiport | H+ [cytosol] + Na+ [extracellular space] <-> H+ [extracellular space] + Na+ [cytosol] | several | - | nhaA | -
cobalt transport in/out via permease (no H+) | Co2+ [cytosol] <-> Co2+ [extracellular space] | several | - | DACI_RS01895 and corA and corA and DACI_RS15305 | -
L-methionine S-oxide transport via ABC system | H2O [cytosol] + ATP [cytosol] + L-Methionine S-oxide [extracellular space] -> ADP [cytosol] + Phosphate [cytosol] + H+ [cytosol] + L-Methionine S-oxide [cytosol] | several | - | DACI_RS08845 and DACI_RS08870 and DACI_RS15910 and DACI_RS28395 and DACI_RS23125 and DACI_RS23120 and DACI_RS08875 and DACI_RS23165 and DACI_RS08860 and DACI_RS28385 and DACI_RS14240 and DACI_RS15905 | -
chlorideion transport out via diffusion | Cl- [cytosol] <-> Cl- [extracellular space] | several | - | DACI_RS29515 and DACI_RS08640 | -
Transport of a-ketoglutarate, extracellular | 2-Oxoglutarate [extracellular space] + H+ [extracellular space] <-> 2-Oxoglutarate [cytosol] + H+ [cytosol] | several | 2.A.1.6.- | DACI_RS05330 | -
oligopeptide-transporting ATPase | H2O [cytosol] + ATP [cytosol] + Ala-Leu [extracellular space] -> ADP [cytosol] + Phosphate [cytosol] + H+ [cytosol] + Ala-Leu [cytosol] | several | 3.6.3.23, 3.A.1.5.- | DACI_RS28655 or DACI_RS28665 or DACI_RS28660 or DACI_RS28675 | -
nitrate-transporting ATPase | H2O [cytosol] + ATP [cytosol] + Nitrate [extracellular space] -> ADP [cytosol] + Phosphate [cytosol] + H+ [cytosol] + Nitrate [cytosol] | several | 3.6.3.26, 7.3.2.e | DACI_RS28410 and DACI_RS23350 and DACI_RS22250 | -
cadminum transport out via antiport | H+ [extracellular space] + K+ [extracellular space] + Cd2+ [cytosol] <-> H+ [cytosol] + K+ [cytosol] + Cd2+ [extracellular space] | several | - | dmeF and DACI_RS11105 and dmeF | -
cysteate transport via ABC system | H2O [cytosol] + ATP [cytosol] + L-Cysteate [extracellular space] -> ADP [cytosol] + Phosphate [cytosol] + H+ [cytosol] + L-Cysteate [cytosol] | several | - | DACI_RS23330 and DACI_RS08820 and DACI_RS29440 and DACI_RS29430 and ssuC and DACI_RS28420 and DACI_RS23345 and DACI_RS28415 and DACI_RS22260 | -
oligopeptide-transporting ATPase | H2O [cytosol] + ATP [cytosol] + gly-asp-L [extracellular space] -> ADP [cytosol] + Phosphate [cytosol] + H+ [cytosol] + gly-asp-L [cytosol] | several | 3.6.3.23 | DACI_RS28655 or DACI_RS28665 or DACI_RS28660 or DACI_RS28675 | -
MOPS transport via ABC system | H2O [cytosol] + ATP [cytosol] + MOPS [extracellular space] -> ADP [cytosol] + Phosphate [cytosol] + H+ [cytosol] + MOPS [cytosol] | several | - | DACI_RS23330 and DACI_RS08820 and DACI_RS29440 and DACI_RS28420 and ssuC and DACI_RS29430 and DACI_RS23345 and DACI_RS28415 and DACI_RS22260 | -
Hypoxanthine ion-coupled transport | H+ [extracellular space] + HYXN [extracellular space] <-> H+ [cytosol] + HYXN [cytosol] | several | - | DACI_RS29865 | -
Dipeptide transport via ABC system (gly-pro-L) | H2O [cytosol] + ATP [cytosol] + gly-pro-L [extracellular space] -> ADP [cytosol] + Phosphate [cytosol] + H+ [cytosol] + gly-pro-L [cytosol] | several | 3.A.1.5.- | DACI_RS28655 or DACI_RS28665 or DACI_RS28660 or DACI_RS28675 | -
sulfate transport in via proton symport | Sulfate [extracellular space] + H+ [extracellular space] <-> Sulfate [cytosol] + H+ [cytosol] | several | 2.A.53.-.- | DACI_RS13355 and DACI_RS04160 | -
cytochrome-c oxidase (H+/e- = 2) | 0.5 O2 [cytosol] + 6 H+ [cytosol] + 2 Cytochrome c2+ [cytosol] <-> H2O [cytosol] + 4 H+ [extracellular space] + 2 Cytochrome c3+ [cytosol] | several | 1.9.3.1 | DACI_RS19750 and coxB and DACI_RS08445 and ctaD | -
D-ribose transport out via ABC system | H2O [cytosol] + ATP [cytosol] + D-Ribose [cytosol] -> ADP [cytosol] + Phosphate [cytosol] + H+ [cytosol] + D-Ribose [extracellular space] | several | 3.A.1.2.- | DACI_RS04000 and DACI_RS23055 and DACI_RS03995 and DACI_RS23040 | -
Gly-Leu ABC transporters | H2O [cytosol] + ATP [cytosol] + Gly-Leu [extracellular space] -> ADP [cytosol] + Phosphate [cytosol] + H+ [cytosol] + Gly-Leu [cytosol] | several | 3.A.1.5.- | DACI_RS28655 or DACI_RS28665 or DACI_RS28660 or DACI_RS28675 | -
TYRt6 | H+ [extracellular space] + L-Tyrosine [extracellular space] <-> H+ [cytosol] + L-Tyrosine [cytosol] | several | 2.A.3.1.- | DACI_RS24220 | -
Biotin ABC transporter | H2O [cytosol] + ATP [cytosol] + BIOT [extracellular space] -> ADP [cytosol] + Phosphate [cytosol] + H+ [cytosol] + BIOT [cytosol] | several | - | DACI_RS23145 | -
O2 transport via diffusion | O2 [extracellular space] <-> O2 [cytosol] | several | - | - | -
Vitamin ABC transport | H2O [cytosol] + ATP [cytosol] + Vitamin B12 [extracellular space] -> ADP [cytosol] + Phosphate [cytosol] + H+ [cytosol] + Vitamin B12 [cytosol] | several | - | DACI_RS14010 and DACI_RS29070 and DACI_RS18730 and DACI_RS14000 and DACI_RS29060 | -
choline transport via proton symport | H+ [extracellular space] + Choline [extracellular space] <-> H+ [cytosol] + Choline [cytosol] | several | - | DACI_RS26840 | -
Dipeptide transport via ABC system (gly-glu) | H2O [cytosol] + ATP [cytosol] + gly-glu-L [extracellular space] -> ADP [cytosol] + Phosphate [cytosol] + H+ [cytosol] + gly-glu-L [cytosol] | several | - | DACI_RS28655 or DACI_RS28665 or DACI_RS28660 or DACI_RS28675 | -
L-valine transport in via proton symport | H+ [extracellular space] + L-Valine [extracellular space] <-> H+ [cytosol] + L-Valine [cytosol] | several | - | brnQ | -
oligopeptide-transporting ATPase | H2O [cytosol] + ATP [cytosol] + Ala-Gln [extracellular space] -> ADP [cytosol] + Phosphate [cytosol] + H+ [cytosol] + Ala-Gln [cytosol] | several | 3.6.3.23, 3.A.1.5.- | DACI_RS28655 or DACI_RS28665 or DACI_RS28660 or DACI_RS28675 | -
Uracil permease | H+ [extracellular space] + Uracil [extracellular space] <-> H+ [cytosol] + Uracil [cytosol] | several | 2.A.40.-.- | (DACI_RS06475 and DACI_RS14350) or DACI_RS00430 | -
Dipeptide transport via ABC system (met-ala) | H2O [cytosol] + ATP [cytosol] + met-L-ala-L [extracellular space] -> ADP [cytosol] + Phosphate [cytosol] + H+ [cytosol] + met-L-ala-L [cytosol] | several | 3.A.1.5.- | DACI_RS28655 or DACI_RS28665 or DACI_RS28660 or DACI_RS28675 | -
Dipeptide transport via ABC system (gly-asn) | H2O [cytosol] + ATP [cytosol] + gly-asn-L [extracellular space] -> ADP [cytosol] + Phosphate [cytosol] + H+ [cytosol] + gly-asn-L [cytosol] | several | 3.A.1.5.- | DACI_RS28655 or DACI_RS28665 or DACI_RS28660 or DACI_RS28675 | -
oligopeptide-transporting ATPase | H2O [cytosol] + ATP [cytosol] + Ala-His [extracellular space] -> ADP [cytosol] + Phosphate [cytosol] + H+ [cytosol] + Ala-His [cytosol] | several | 3.6.3.23, 3.A.1.5.- | DACI_RS28655 or DACI_RS28665 or DACI_RS28660 or DACI_RS28675 | -
PHEt6 | L-Phenylalanine [extracellular space] + H+ [extracellular space] <-> L-Phenylalanine [cytosol] + H+ [cytosol] | several | 2.A.3.1.- | DACI_RS24220 | -
CO2 transporter via diffusion | CO2 [extracellular space] <-> CO2 [cytosol] | several | - | - | -
transport of 4-hydroxybenzyl alcohol [extraorganism-cytosol](passive) | 4-Hydroxy-benzylalcohol [cytosol] -> 4-Hydroxy-benzylalcohol [extracellular space] | several | - | - | -
Copper transport via ABC system | H2O [cytosol] + ATP [cytosol] + Cu2+ [extracellular space] -> ADP [cytosol] + Phosphate [cytosol] + Cu2+ [cytosol] + H+ [cytosol] | several | - | DACI_RS14630 and DACI_RS02405 and DACI_RS28935 and DACI_RS02225 and DACI_RS08610 and DACI_RS13905 | -
Copper-transporting ATPase | H2O [cytosol] + ATP [cytosol] + Cu2+ [cytosol] -> ADP [cytosol] + Phosphate [cytosol] + Cu2+ [extracellular space] + H+ [cytosol] | several | 3.6.3.-, 3.6.3.4, 3.A.3.-.- | DACI_RS14630 and DACI_RS02405 and DACI_RS28935 and DACI_RS02225 and DACI_RS08610 and DACI_RS13905 | -
Mg2+-importing ATPase | H2O [cytosol] + ATP [cytosol] + Mg [extracellular space] -> ADP [cytosol] + Phosphate [cytosol] + H+ [cytosol] + Mg [cytosol] | several | 3.6.3.2, 7.2.2.m | - | -
magnesium transport in/out via permease (no H+) | Mg [cytosol] <-> Mg [extracellular space] | several | 1.A.35.-.- | DACI_RS15305 and DACI_RS01895 and corA and corA | -
EX_pro_L_e | L-Proline [cytosol] <-> L-Proline [extracellular space] | several | - | DACI_RS27870 | -
L-proline transport in via proton symport | H+ [extracellular space] + L-Proline [extracellular space] <-> H+ [cytosol] + L-Proline [cytosol] | several | - | DACI_RS27870 | -